A KEGG organism pathway
Organism: Fuerstiella marisgermanici (Prokaryotes > Bacteria > Planctomycetota > Fuerstiella) (part 5 of 7)
Derived from the reference map by orthology, which does not show that the pathway is active here.

Further reactions
5-Aminopentanoate <=> 5-Oxopentanoate. 5-Aminopentanoate + 2-Oxoglutarate <=> 5-Oxopentanoate + L-Glutamate (R02274, EC 2.6.1.48). Catalysed by 4-aminobutyrate aminotransferase / (S)-3-amino-2-methylpropionate transaminase / 5-aminovalerate transaminase: gabT.
5-Oxopentanoate <=> Glutarate. 5-Oxopentanoate + NAD+ + H2O <=> Glutarate + NADH + H+ (R02401, EC 1.2.1.20). Catalysed by succinate-semialdehyde dehydrogenase / glutarate-semialdehyde dehydrogenase: gabD_1, gabD_2.
(S)-2-Hydroxyglutarate <=> 2-Oxoglutarate. (S)-2-Hydroxyglutarate + Quinone <=> 2-Oxoglutarate + Hydroquinone (R12217, EC 1.1.5.13). Catalysed by (S)-2-hydroxyglutarate dehydrogenase: lhgO (Fuma_03813).
L-2-Aminoadipate <=> 2-Oxoadipate. L-2-Aminoadipate + 2-Oxoglutarate <=> 2-Oxoadipate + L-Glutamate (R01939, EC 2.6.1.39). Catalysed by 2-aminoadipate transaminase: lysN.
D-Glycerate <=> 2-Phospho-D-glycerate. D-Glycerate + ATP <=> 2-Phospho-D-glycerate + ADP (R08572, EC 2.7.1.165). Catalysed by glycerate 2-kinase: ttuD (Fuma_06224).
D-Ribulose 1-phosphate <=> Glycerone phosphate. D-Ribulose 1-phosphate <=> Glycerone phosphate + Glycolaldehyde (R12696, EC 4.1.2.17). Catalysed by L-fuculose-phosphate aldolase: mtnB (Fuma_03491).
Demethylmenaquinol <=> Menaquinol. Demethylmenaquinol + S-Adenosyl-L-methionine <=> Menaquinol + S-Adenosyl-L-homocysteine (R09736, EC 2.1.1.163). Catalysed by demethylmenaquinone methyltransferase / 2-methoxy-6-polyprenyl-1,4-benzoquinol methylase: ubiE_3 (Fuma_03644).
4-Hydroxybenzoate + all-trans-Polyprenyl diphosphate <=> 4-Hydroxy-3-polyprenylbenzoate. all-trans-Polyprenyl diphosphate + 4-Hydroxybenzoate <=> 4-Hydroxy-3-polyprenylbenzoate + Diphosphate (R05000, EC 2.5.1.39). Catalysed by 4-hydroxybenzoate polyprenyltransferase: ubiA (Fuma_00538).
4-Hydroxy-3-polyprenylbenzoate <=> 2-Polyprenylphenol. 2-Polyprenylphenol + CO2 <=> 4-Hydroxy-3-polyprenylbenzoate (R04985, EC 4.1.1.98). Catalysed by 4-hydroxy-3-polyprenylbenzoate decarboxylase: Fuma_00746; flavin prenyltransferase: Fuma_01986.
2-Methoxy-6-all-trans-polyprenyl-1,4-benzoquinol <=> 5-Methoxy-2-methyl-3-(all-trans-polyprenyl)benzene-1,4-diol. S-Adenosyl-L-methionine + 2-Methoxy-6-all-trans-polyprenyl-1,4-benzoquinol <=> S-Adenosyl-L-homocysteine + 5-Methoxy-2-methyl-3-(all-trans-polyprenyl)benzene-1,4-diol (R09737, EC 2.1.1.201). Catalysed by demethylmenaquinone methyltransferase / 2-methoxy-6-polyprenyl-1,4-benzoquinol methylase: ubiE_3.
Xylitol <=> D-Xylulose. Xylitol + NAD+ <=> D-Xylulose + NADH + H+ (R01896, EC 1.1.1.14). Catalysed by L-iditol 2-dehydrogenase: gutB (Fuma_02785).
D-Xylulose <=> D-Xylulose 5-phosphate. ATP + D-Xylulose <=> ADP + D-Xylulose 5-phosphate (R01639, EC 2.7.1.17). Catalysed by xylulokinase: xylB (Fuma_03734).
Cob(II)yrinate a,c diamide <=> Adenosyl cobyrinate a,c diamide. 2 ATP + 2 Cob(II)yrinate a,c diamide + [Reduced NADPH---hemoprotein reductase] <=> 2 Triphosphate + 2 Adenosyl cobyrinate a,c diamide + [Oxidized NADPH---hemoprotein reductase] (R12184, EC 2.5.1.17). Catalysed by cob(I)alamin adenosyltransferase: Fuma_06580.
(GlcA)2 (GlcN)1 (GlcNAc)1 (S)3 <=> (GlcA)2 (GlcN)1 (GlcNAc)1 (S)2. G13036 + H2O <=> G13037 + Sulfate (R07814, EC 3.10.1.1). Catalysed by N-sulfoglucosamine sulfohydrolase: Fuma_01626, betC_10 (Fuma_04315), Fuma_04354, betC_11 (Fuma_05021), betC_13 (Fuma_05717), betC_14 (Fuma_06003), Fuma_06016.
Tetracycline <=> Chlortetracycline. Tetracycline + FADH2 + Cl- + Oxygen + H+ <=> Chlortetracycline + FAD + 2 H2O (R11478, EC 1.14.19.49). Catalysed by tetracycline 7-halogenase / FADH2 O2-dependent halogenase: Fuma_06477.
Phenylacetic acid <=> Phenylacetyl-CoA. ATP + Phenylacetic acid + CoA <=> AMP + Diphosphate + Phenylacetyl-CoA (R02539, EC 6.2.1.30). Catalysed by phenylacetate-CoA ligase: Fuma_00447.
5-Carboxy-2-pentenoyl-CoA <=> (3S)-3-Hydroxyadipyl-CoA. 5-Carboxy-2-pentenoyl-CoA + H2O <=> (3S)-3-Hydroxyadipyl-CoA (R06942, EC 4.2.1.17). Catalysed by 3-hydroxyacyl-CoA dehydrogenase / enoyl-CoA hydratase / 3-hydroxybutyryl-CoA epimerase: fadJ.
(3S)-3-Hydroxyadipyl-CoA <=> 3-Oxoadipyl-CoA. (3S)-3-Hydroxyadipyl-CoA + NAD+ <=> 3-Oxoadipyl-CoA + NADH + H+ (R06941, EC 1.1.1.35). Catalysed by 3-hydroxyacyl-CoA dehydrogenase / enoyl-CoA hydratase / 3-hydroxybutyryl-CoA epimerase: fadJ.
L-Leucine <=> 4-Methyl-2-oxopentanoate. L-Leucine + 2-Oxoglutarate <=> 4-Methyl-2-oxopentanoate + L-Glutamate (R01090, EC 2.6.1.42). Catalysed by branched-chain amino acid aminotransferase: ilvE_1, dat_1, dat_2, ilvE_2.
Isopenicillin N <=> Penicillin N (R04147, EC 5.1.1.17). Catalysed by isopenicillin-N epimerase: cefD (Fuma_05761).
Oxaloacetate <=> L-Aspartate. L-Aspartate + 2-Oxoglutarate <=> Oxaloacetate + L-Glutamate (R00355, EC 2.6.1.1). Catalysed by aspartate aminotransferase: aspC, Fuma_05447.
CO2 <=> Formylmethanofuran. Formylmethanofuran + 2 Oxidized ferredoxin + H2O <=> Methanofuran + 2 Reduced ferredoxin + CO2 + 2 H+ (R03015, EC 1.2.7.12). Catalysed by formylmethanofuran dehydrogenase subunit A: fhcA (Fuma_04482); formylmethanofuran dehydrogenase subunit B: Fuma_00275, narB_1 (Fuma_04485); formylmethanofuran dehydrogenase subunit C: fhcC (Fuma_04481); formylmethanofuran dehydrogenase subunit D: Fuma_04488.
Formylmethanofuran <=> 5-Formyl-5,6,7,8-tetrahydromethanopterin. Formylmethanofuran + 5,6,7,8-Tetrahydromethanopterin <=> Methanofuran + 5-Formyl-5,6,7,8-tetrahydromethanopterin (R03390, EC 2.3.1.101). Catalysed by formylmethanofuran--tetrahydromethanopterin N-formyltransferase: fhcD (Fuma_04732).
5-Formyl-5,6,7,8-tetrahydromethanopterin <=> 5,10-Methenyltetrahydromethanopterin. 5,10-Methenyltetrahydromethanopterin + H2O <=> 5-Formyl-5,6,7,8-tetrahydromethanopterin + H+ (R03464, EC 3.5.4.27). Catalysed by methenyltetrahydromethanopterin cyclohydrolase: mch (Fuma_00366).
N-Acetyl-L-citrulline <=> L-Citrulline. N-Acetyl-L-citrulline + H2O <=> Acetate + L-Citrulline (R09107, EC 3.5.1.16). Catalysed by acetylornithine deacetylase: argE_2.
Anthraniloyl-CoA <=> 2-Methylquinolin-4-ol. Anthraniloyl-CoA + 2 Malonyl-CoA <=> 2-Methylquinolin-4-ol + 3 CO2 + 3 CoA (R12049, EC 2.3.1.-). Catalysed by acyl carrier protein: acpP_2 (Fuma_04764), acpP_3 (Fuma_05787).
Indoleglycerol phosphate <=> Indole. Indoleglycerol phosphate <=> Indole + D-Glyceraldehyde 3-phosphate (R02340, EC 4.2.1.20). Catalysed by tryptophan synthase alpha chain: trpA; tryptophan synthase beta chain: trpB.
Nitric oxide <=> Nitrous oxide. 2 Nitric oxide + 2 Ferrocytochrome c + 2 H+ <=> Nitrous oxide + 2 Ferricytochrome c + H2O (R00294, EC 1.7.2.5). Catalysed by nitric oxide reductase subunit B: norB (Fuma_00659).
Acetate <=> Acetyl-CoA. ATP + Acetate + CoA <=> AMP + Diphosphate + Acetyl-CoA (R00235, EC 6.2.1.1). Catalysed by acetyl-CoA synthetase: acsA (Fuma_00205).
L-Gulonate <=> L-Gulono-1,4-lactone. L-Gulono-1,4-lactone + H2O <=> L-Gulonate (R02933, EC 3.1.1.17). Catalysed by gluconolactonase: gnl_1 (Fuma_00039), gnl_3 (Fuma_05445), gnl_4 (Fuma_06428).
5,10-Methylenetetrahydrofolate <=> 5-Methyltetrahydrofolate. 5-Methyltetrahydrofolate + NAD+ <=> 5,10-Methylenetetrahydrofolate + NADH + H+ (R07168, EC 1.5.1.54). Catalysed by methylenetetrahydrofolate reductase (NADH): metF (Fuma_00841).
2-Oxo-3-hydroxy-4-phosphobutanoate <=> O-Phospho-4-hydroxy-L-threonine. O-Phospho-4-hydroxy-L-threonine + 2-Oxoglutarate <=> 2-Oxo-3-hydroxy-4-phosphobutanoate + L-Glutamate (R05085, EC 2.6.1.52). Catalysed by phosphoserine aminotransferase: serC.
3-Amino-2-oxopropyl phosphate <=> Pyridoxine phosphate. 3-Amino-2-oxopropyl phosphate + 1-Deoxy-D-xylulose 5-phosphate <=> Pyridoxine phosphate + Orthophosphate + 2 H2O (R05838, EC 2.6.99.2). Catalysed by pyridoxine 5-phosphate synthase: pdxJ (Fuma_04904).
Pyridoxine phosphate <=> Pyridoxal phosphate. Pyridoxine phosphate + Oxygen <=> Hydrogen peroxide + Pyridoxal phosphate (R00278, EC 1.4.3.5). Catalysed by pyridoxamine 5'-phosphate oxidase: Fuma_01003.
D-Galactonate <=> 2-Dehydro-3-deoxy-D-galactonate. D-Galactonate <=> 2-Dehydro-3-deoxy-D-galactonate + H2O (R03033, EC 4.2.1.6). Catalysed by galactonate dehydratase: dgoD_2 (Fuma_05623).
O-Phospho-L-serine <=> N-[(2S)-2-Amino-2-carboxyethyl]-L-glutamate. O-Phospho-L-serine + L-Glutamate <=> N-[(2S)-2-Amino-2-carboxyethyl]-L-glutamate + Orthophosphate (R11705, EC 2.5.1.140). Catalysed by N-(2-amino-2-carboxyethyl)-L-glutamate synthase: sbnA (Fuma_06210).
IMP <=> Inosine. IMP + H2O <=> Inosine + Orthophosphate (R01126, EC 3.1.3.5). Catalysed by 5'-nucleotidase: nagD; 5'/3'-nucleotidase: surE.
AMP <=> Adenosine. AMP + H2O <=> Adenosine + Orthophosphate (R00183, EC 3.1.3.5). Catalysed by 5'-nucleotidase: nagD; 5'/3'-nucleotidase: surE.
Inosine <=> Hypoxanthine. Inosine + Orthophosphate <=> Hypoxanthine + alpha-D-Ribose 1-phosphate (R01863, EC 2.4.2.1). Catalysed by purine-nucleoside phosphorylase: punA_1, punA_2.
Thiamin monophosphate <=> Thiamine. Thiamin monophosphate + H2O <=> Thiamine + Orthophosphate (R02135, EC 3.1.3.1, 3.1.3.100). Catalysed by alkaline phosphatase: phoA; ribosome biogenesis GTPase / thiamine phosphate phosphatase: rsgA_1 (Fuma_00709), rsgA_2 (Fuma_00861).
2-trans,6-trans-Farnesal <=> Farnesoic acid. 2-trans,6-trans-Farnesal + NAD+ + H2O <=> Farnesoic acid + NADH + H+ (R08146, EC 1.2.1.3). Catalysed by aldehyde dehydrogenase (NAD+): betB_2.
Starch <=> Maltodextrin. Starch + n H2O <=> (n+1) Maltodextrin (R11261, EC 3.2.1.68). Catalysed by isoamylase: glgX (Fuma_04698).
L-Threonine <=> 2-Oxobutanoate. L-Threonine <=> 2-Oxobutanoate + Ammonia (R00996, EC 4.3.1.19). Catalysed by threonine dehydratase: ilvA (Fuma_03239).
S-Adenosyl-L-homocysteine <=> S-Ribosyl-L-homocysteine. S-Adenosyl-L-homocysteine + H2O <=> S-Ribosyl-L-homocysteine + Adenine (R00194, EC 3.2.2.9). Catalysed by adenosylhomocysteine nucleosidase: Fuma_05474.
7,8-Dihydroneopterin 3'-triphosphate <=> 6-Pyruvoyltetrahydropterin. 7,8-Dihydroneopterin 3'-triphosphate <=> 6-Pyruvoyltetrahydropterin + Triphosphate (R04286, EC 4.2.3.12). Catalysed by 6-pyruvoyltetrahydropterin/6-carboxytetrahydropterin synthase: Fuma_02388, Fuma_03437.
Ammonia <=> L-Glutamine. ATP + L-Glutamate + Ammonia <=> ADP + Orthophosphate + L-Glutamine (R00253, EC 6.3.1.2). Catalysed by glutamine synthetase: glnA (Fuma_01987), glnII (Fuma_03905).
(2R)-O-Phospho-3-sulfolactate <=> (2R)-3-Sulfolactate. (2R)-O-Phospho-3-sulfolactate + H2O <=> (2R)-3-Sulfolactate + Orthophosphate (R05789, EC 3.1.3.71). Catalysed by 2-phosphosulfolactate phosphatase: comB (Fuma_03608).
(2R)-3-Sulfolactate <=> 3-Sulfopyruvate. (2R)-3-Sulfolactate + NAD+ <=> 3-Sulfopyruvate + NADH + H+ (R07136, EC 1.1.1.37). Catalysed by malate dehydrogenase: mdh_1.
L-Tyrosine <=> 3-(4-Hydroxyphenyl)pyruvate. L-Tyrosine + 2-Oxoglutarate <=> 3-(4-Hydroxyphenyl)pyruvate + L-Glutamate (R00734, EC 2.6.1.1, 2.6.1.9). Catalysed by aspartate aminotransferase: aspC, Fuma_05447; histidinol-phosphate aminotransferase: hisC.
O-Phospho-L-homoserine <=> L-Threonine. O-Phospho-L-homoserine + H2O <=> L-Threonine + Orthophosphate (R01466, EC 4.2.3.1). Catalysed by threonine synthase: thrC_1 (Fuma_03104), thrC_2 (Fuma_04388).
Octaketide bicyclic intermediate <=> (S)-Chiral alcohol. Octaketide bicyclic intermediate + NADPH + H+ <=> (S)-Chiral alcohol + NADP+ (R09306, EC 1.1.1.-). Catalysed by ketoreductase RED1: lcdH (Fuma_01191).
(S)-Chiral alcohol <=> (S)-Hemiketal (R09307). Catalysed by ketoreductase RED1: lcdH.
(S)-Hemiketal <=> (S)-DNPA. (S)-Hemiketal <=> (S)-DNPA + H2O (R09308, EC 4.2.1.-). Catalysed by ketoreductase RED1: lcdH.
L-Xylulose 5-phosphate <=> L-Ribulose 5-phosphate. L-Ribulose 5-phosphate <=> L-Xylulose 5-phosphate (R03244, EC 5.1.3.22). Catalysed by L-ribulose-5-phosphate 3-epimerase: Fuma_00747, ulaE (Fuma_01103), Fuma_02725.
(GalNAc)2 (GlcA)1 (S)2 <=> (GalNAc)2 (GlcA)1 (S)1. G12336 + H2O <=> G13043 + Sulfate (R07823, EC 3.1.6.12). Catalysed by arylsulfatase B: atsA_24 (Fuma_03883).
D-Galacturonate <=> D-Tagaturonate (R01983, EC 5.3.1.12). Catalysed by glucuronate isomerase: uxaC.
L-Serine <=> Pyruvate. L-Serine <=> Pyruvate + Ammonia (R00220, EC 4.3.1.19). Catalysed by threonine dehydratase: ilvA.
3-Aminopropanal <=> beta-Alanine. 3-Aminopropanal + NAD+ + H2O <=> beta-Alanine + NADH + H+ (R00904, EC 1.2.1.3). Catalysed by aldehyde dehydrogenase (NAD+): betB_2.
8-Amino-7-(carboxyamino)nonanoate <=> Dethiobiotin. 8-Amino-7-(carboxyamino)nonanoate + ATP <=> Dethiobiotin + ADP + Orthophosphate (R12934, EC 6.3.3.3). Catalysed by dethiobiotin synthetase: bioD.
CDP-3,6-dideoxy-D-glucose <=> CDP-3,6-dideoxy-D-mannose (R04266, EC 5.1.3.10). Catalysed by CDP-paratose 2-epimerase: rfbE_1 (Fuma_05606), rfbE_2 (Fuma_05609).
Decaprenol phosphate + UDP-N-acetyl-D-glucosamine <=> GlcNAc-pyrophosphoryldecaprenol. UDP-N-acetyl-D-glucosamine + Decaprenol phosphate <=> UMP + GlcNAc-pyrophosphoryldecaprenol (R12075, EC 2.7.8.35). Catalysed by UDP-GlcNAc:undecaprenyl-phosphate/decaprenyl-phosphate GlcNAc-1-phosphate transferase: tagO_1 (Fuma_05577), tagO_2 (Fuma_06491).
N-Acetyl-alpha-D-galactosamine 1-phosphate <=> UDP-N-acetyl-D-galactosamine. UTP + N-Acetyl-alpha-D-galactosamine 1-phosphate <=> Diphosphate + UDP-N-acetyl-D-galactosamine (R10183, EC 2.7.7.83). Catalysed by UDP-N-acetylglucosamine/UDP-N-acetylgalactosamine diphosphorylase: Fuma_02169.
1D-myo-Inositol 3-phosphate <=> myo-Inositol. 1D-myo-Inositol 3-phosphate + H2O <=> myo-Inositol + Orthophosphate (R01187, EC 3.1.3.25). Catalysed by myo-inositol-1(or 4)-monophosphatase: suhB_1 (Fuma_04273), suhB_2 (Fuma_05196), suhB_3 (Fuma_06134).
L-Arginine <=> Agmatine. L-Arginine <=> Agmatine + CO2 (R00566, EC 4.1.1.19). Catalysed by arginine decarboxylase: speA (Fuma_04646).
N4-Acetylaminobutanal <=> 4-Acetamidobutanoate. N4-Acetylaminobutanal + NAD+ + H2O <=> 4-Acetamidobutanoate + NADH + H+ (R05050, EC 1.2.1.3). Catalysed by aldehyde dehydrogenase (NAD+): betB_2.
1-Acyl-sn-glycerol 3-phosphate <=> Phosphatidate. Phosphatidate + CoA <=> 1-Acyl-sn-glycerol 3-phosphate + Acyl-CoA (R02241, EC 2.3.1.51). Catalysed by 1-acyl-sn-glycerol-3-phosphate acyltransferase: plsC (Fuma_06497).
(S)-1-Pyrroline-5-carboxylate <=> L-Proline. L-Proline + NAD+ <=> (S)-1-Pyrroline-5-carboxylate + NADH + H+ (R01248, EC 1.5.1.2). Catalysed by pyrroline-5-carboxylate reductase: proC.
N(alpha)-Acetyl-L-2,4-diaminobutyrate <=> L-2,4-Diaminobutanoate. N(alpha)-Acetyl-L-2,4-diaminobutyrate + H2O <=> L-2,4-Diaminobutanoate + Acetate (R09801, EC 3.5.1.125). Catalysed by N2-acetyl-L-2,4-diaminobutanoate deacetylase: Fuma_03204.
4-Amino-5-hydroxymethyl-2-methylpyrimidine diphosphate + 4-Methyl-5-(2-phosphooxyethyl)thiazole <=> Thiamin monophosphate. 4-Amino-5-hydroxymethyl-2-methylpyrimidine diphosphate + 4-Methyl-5-(2-phosphooxyethyl)thiazole <=> Diphosphate + Thiamin monophosphate (R03223, EC 2.5.1.3). Catalysed by thiamine-phosphate pyrophosphorylase: thiE.
alpha-D-Glucose 6-phosphate <=> D-Glucose 1-phosphate. D-Glucose 1-phosphate <=> alpha-D-Glucose 6-phosphate (R00959, EC 5.4.2.2). Catalysed by phosphoglucomutase: pgcA.
L-Arogenate <=> L-Phenylalanine. L-Arogenate <=> L-Phenylalanine + H2O + CO2 (R00691, EC 4.2.1.51). Catalysed by chorismate mutase / prephenate dehydratase: pheA.
UDP-glucuronate <=> UDP-D-xylose. UDP-glucuronate <=> UDP-D-xylose + CO2 (R01384, EC 4.1.1.35). Catalysed by UDP-glucuronate decarboxylase: Fuma_03177.
UDP-glucose <=> UDP-6-sulfoquinovose. UDP-glucose + Sulfite <=> UDP-6-sulfoquinovose + H2O (R05775, EC 3.13.1.1). Catalysed by UDP-sulfoquinovose synthase: Fuma_04308.
myo-Inositol <=> D-Glucuronate. myo-Inositol + Oxygen <=> D-Glucuronate + H2O (R01184, EC 1.13.99.1). Catalysed by inositol oxygenase: Fuma_04872.
Betaine aldehyde <=> Betaine. Betaine aldehyde + NAD+ + H2O <=> Betaine + NADH + 2 H+ (R02565, EC 1.2.1.8). Catalysed by betaine-aldehyde dehydrogenase: betB_1 (Fuma_02241).
Betaine aldehyde <=> Betaine. Betaine aldehyde + NADP+ + H2O <=> Betaine + NADPH + 2 H+ (R02566, EC 1.2.1.8). Catalysed by betaine-aldehyde dehydrogenase: betB_1.
Nitrite <=> Ammonia. Ammonia + 2 H2O + 6 Oxidized ferredoxin <=> Nitrite + 6 Reduced ferredoxin + 6 H+ (R00790, EC 1.7.7.1). Catalysed by ferredoxin-nitrite reductase: sir_2 (Fuma_05799).
2-Methyl-6-solanyl-1,4-benzoquinol <=> Plastoquinol-9. S-Adenosyl-L-methionine + 2-Methyl-6-solanyl-1,4-benzoquinol <=> S-Adenosyl-L-homocysteine + Plastoquinol-9 (R10709, EC 2.1.1.295). Catalysed by MPBQ/MSBQ methyltransferase: rebM.
Thiosulfate <=> Tetrathionate. 2 Thiosulfate + 2 Ferricytochrome c <=> Tetrathionate + 2 Ferrocytochrome c (R00029, EC 1.8.2.2). Catalysed by thiosulfate dehydrogenase: Fuma_00550.
GDP-4-dehydro-6-deoxy-D-mannose <=> GDP-L-fucose. GDP-L-fucose + NADP+ <=> GDP-4-dehydro-6-deoxy-D-mannose + NADPH + H+ (R05692, EC 1.1.1.271). Catalysed by GDP-L-fucose synthase: fcl (Fuma_05613).
UDP-N-acetyl-alpha-D-glucosamine <=> UDP-N-acetyl-D-mannosamine (R00420, EC 5.1.3.14). Catalysed by UDP-N-acetylglucosamine 2-epimerase (non-hydrolysing): wecB (Fuma_05224).
Hexadecanoic acid <=> Palmitoyl-CoA. ATP + Hexadecanoic acid + CoA <=> AMP + Palmitoyl-CoA + Diphosphate (R01280, EC 6.2.1.3). Catalysed by long-chain-fatty-acid---CoA ligase: lcfB (Fuma_00225).
Ubiquinone + NADH + H+ => Ubiquinol + NAD+. Ubiquinone + NADH + H+ + 4 H+ <=> Ubiquinol + NAD+ + 4 H+ (R11945, EC 7.1.1.2). Catalysed by NADH-quinone oxidoreductase subunit A: ndhC (Fuma_05793); NADH-quinone oxidoreductase subunit B: nqo6 (Fuma_00850); NADH-quinone oxidoreductase subunit C: nuoC (Fuma_05794); NADH-quinone oxidoreductase subunit D: nqo4 (Fuma_05795); NADH-quinone oxidoreductase subunit H: nuoH (Fuma_02641); NADH-quinone oxidoreductase subunit I: nuoI (Fuma_05791); NADH-quinone oxidoreductase subunit K: nuoK (Fuma_02639); NADH-quinone oxidoreductase subunit L: Fuma_02494, nuoL (Fuma_02638); NADH-quinone oxidoreductase subunit M: ndhD (Fuma_02495), nuoM (Fuma_02637); NADH-quinone oxidoreductase subunit N: nuoN (Fuma_02636).
D-Ribose 5-phosphate <=> 5-Phospho-alpha-D-ribose 1-diphosphate. ATP + D-Ribose 5-phosphate <=> AMP + 5-Phospho-alpha-D-ribose 1-diphosphate (R01049, EC 2.7.6.1). Catalysed by ribose-phosphate pyrophosphokinase: prs_1 (Fuma_04352), prs_2 (Fuma_05476).
Plastoquinol + Oxidized plastocyanin => Plastoquinone + Reduced plastocyanin. Plastoquinol + 2 Oxidized plastocyanin + 2 H+ <=> Plastoquinone + 2 Reduced plastocyanin + 4 H+ (R03817, EC 7.1.1.6). Catalysed by cytochrome b6-f complex iron-sulfur subunit: petC_2 (Fuma_03692).
2-Oxoadipate <=> Glutaryl-CoA. 2-Oxoadipate + CoA + NAD+ <=> Glutaryl-CoA + CO2 + NADH + H+ (R01933, EC 1.2.1.-). Catalysed by dihydrolipoyl dehydrogenase: lpdA, Fuma_06674; 2-oxoglutarate dehydrogenase E2 component (dihydrolipoamide succinyltransferase): sucB.
6-Deoxy-6-sulfo-D-fructose <=> 6-Deoxy-6-sulfo-D-fructose 1-phosphate. ATP + 6-Deoxy-6-sulfo-D-fructose <=> ADP + 6-Deoxy-6-sulfo-D-fructose 1-phosphate (R10970, EC 2.7.1.184). Catalysed by sulfofructose kinase: Fuma_00590.
Malonyl-[acyl-carrier protein] + Hexadecanoyl-[acp] <=> 3-Oxostearoyl-[acp]. Hexadecanoyl-[acp] + Malonyl-[acyl-carrier protein] <=> 3-Oxostearoyl-[acp] + Acyl-carrier protein + CO2 (R07762, EC 2.3.1.179, 2.3.1.41). Catalysed by 3-oxoacyl-[acyl-carrier-protein] synthase I: Fuma_03991; 3-oxoacyl-[acyl-carrier-protein] synthase II: kasB, fabF_1, fabF_2, fabF_3, fabF_4, fabF_5, fabF_6.
3-Oxostearoyl-[acp] <=> (3R)-3-Hydroxyoctadecanoyl-[acyl-carrier protein]. 3-Oxostearoyl-[acp] + NADPH + H+ <=> (3R)-3-Hydroxyoctadecanoyl-[acyl-carrier protein] + NADP+ (R07763, EC 1.1.1.100). Catalysed by 3-oxoacyl-[acyl-carrier protein] reductase: fabG_1, fabG_2, fabG_4, fabG_6, fabG_9.
(3R)-3-Hydroxyoctadecanoyl-[acyl-carrier protein] <=> (2E)-Octadecenoyl-[acp]. (3R)-3-Hydroxyoctadecanoyl-[acyl-carrier protein] <=> (2E)-Octadecenoyl-[acp] + H2O (R07764, EC 2.3.1.-, 4.2.1.-). Catalysed by 3-hydroxyacyl-[acyl-carrier-protein] dehydratase: fabZ_1, fabZ_2, fabZ_3, fabZ_4.
(2E)-Octadecenoyl-[acp] <=> Octadecanoyl-[acyl-carrier protein]. (2E)-Octadecenoyl-[acp] + NADH + H+ <=> Octadecanoyl-[acyl-carrier protein] + NAD+ (R07765, EC 1.3.1.9). Catalysed by enoyl-[acyl-carrier protein] reductase I: fabI_1, fabI_2.
CoA <=> Acyl-carrier protein. CoA + Apo-[acyl-carrier protein] <=> Adenosine 3',5'-bisphosphate + Acyl-carrier protein (R01625, EC 2.7.8.7, 2.7.8.-). Catalysed by holo-[acyl-carrier protein] synthase: acpS (Fuma_02073); 4'-phosphopantetheinyl transferase: Fuma_00605.
Pantetheine 4'-phosphate <=> Dephospho-CoA. Dephospho-CoA + H2O <=> Pantetheine 4'-phosphate + AMP (R03036, EC 3.6.1.9). Catalysed by nucleoside triphosphate diphosphatase: mazG (Fuma_03609).
(S)-3-Hydroxybutanoyl-CoA <=> (R)-3-Hydroxybutanoyl-CoA (R03276, EC 5.1.2.3). Catalysed by 3-hydroxyacyl-CoA dehydrogenase / enoyl-CoA hydratase / 3-hydroxybutyryl-CoA epimerase: fadJ.
3-Oxopropanoate <=> beta-Alanine. beta-Alanine + 2-Oxoglutarate <=> 3-Oxopropanoate + L-Glutamate (R00908, EC 2.6.1.19). Catalysed by 4-aminobutyrate aminotransferase / (S)-3-amino-2-methylpropionate transaminase / 5-aminovalerate transaminase: gabT.
Propanoyl-CoA <=> Propanoyl phosphate. Propanoyl-CoA + Orthophosphate <=> Propanoyl phosphate + CoA (R00921, EC 2.3.1.8). Catalysed by putative phosphotransacetylase: pduL.
2,5-Dichloro-4-oxohex-2-enedioate <=> 2,5-Dichloro-carboxymethylenebut-2-en-4-olide. 2,5-Dichloro-carboxymethylenebut-2-en-4-olide + H2O <=> 2,5-Dichloro-4-oxohex-2-enedioate (R06835, EC 3.1.1.45). Catalysed by carboxymethylenebutenolidase: clcD (Fuma_00338).
L-Glutamate <=> L-Glutamine. L-Glutamine + H2O <=> L-Glutamate + Ammonia (R00256, EC 3.5.1.2, 6.3.5.5). Catalysed by glutaminase: glsA (Fuma_04951); carbamoyl-phosphate synthase large subunit: carB; carbamoyl-phosphate synthase small subunit: carA; phosphoribosylformylglycinamidine synthase subunit PurQ / glutaminase: purL_1.
2-Oxoglutaramate <=> 2-Oxoglutarate. 2-Oxoglutaramate + H2O <=> 2-Oxoglutarate + Ammonia (R00269, EC 3.5.1.3). Catalysed by omega-amidase: Fuma_01509.
2-Oxoglutarate <=> L-Glutamate. 2 L-Glutamate + NADP+ <=> L-Glutamine + 2-Oxoglutarate + NADPH + H+ (R00114, EC 1.4.1.13). Catalysed by glutamate synthase (NADPH) large chain: gltB_2; glutamate synthase (NADPH) small chain: gltB_3.
L-Glutamate <=> (S)-1-Pyrroline-5-carboxylate. (S)-1-Pyrroline-5-carboxylate + NAD+ + 2 H2O <=> L-Glutamate + NADH + H+ (R00707, EC 1.2.1.88). Catalysed by RHH-type transcriptional regulator, proline utilization regulon repressor / proline dehydrogenase / delta 1-pyrroline-5-carboxylate dehydrogenase: rocA.
2-Oxoglutarate <=> L-Glutamate. L-Glutamate + NAD+ + H2O <=> 2-Oxoglutarate + Ammonia + NADH + H+ (R00243, EC 1.4.1.3). Catalysed by glutamate dehydrogenase (NAD(P)+): gdhA.
2-Hydroxy-3-oxopropanoate <=> 2-Dehydro-3-deoxy-D-glucarate. 2-Hydroxy-3-oxopropanoate + Pyruvate <=> 2-Dehydro-3-deoxy-D-glucarate (R03277, EC 4.1.2.20). Catalysed by 2-dehydro-3-deoxyglucarate aldolase: rhmA_1 (Fuma_03252).
(4R)-4-Hydroxy-2-oxoglutarate <=> L-erythro-4-Hydroxyglutamate. L-erythro-4-Hydroxyglutamate + 2-Oxoglutarate <=> (4R)-4-Hydroxy-2-oxoglutarate + L-Glutamate (R05052, EC 2.6.1.1). Catalysed by aspartate aminotransferase: aspC, Fuma_05447.
L-erythro-4-Hydroxyglutamate <=> L-1-Pyrroline-3-hydroxy-5-carboxylate. L-1-Pyrroline-3-hydroxy-5-carboxylate + NAD+ + 2 H2O <=> L-erythro-4-Hydroxyglutamate + NADH + H+ (R04444, EC 1.2.1.88). Catalysed by RHH-type transcriptional regulator, proline utilization regulon repressor / proline dehydrogenase / delta 1-pyrroline-5-carboxylate dehydrogenase: rocA.
L-erythro-4-Hydroxyglutamate <=> L-1-Pyrroline-3-hydroxy-5-carboxylate. L-1-Pyrroline-3-hydroxy-5-carboxylate + NADP+ + 2 H2O <=> L-erythro-4-Hydroxyglutamate + NADPH + H+ (R04445, EC 1.2.1.88). Catalysed by RHH-type transcriptional regulator, proline utilization regulon repressor / proline dehydrogenase / delta 1-pyrroline-5-carboxylate dehydrogenase: rocA.
L-erythro-4-Hydroxyglutamate <=> L-4-Hydroxyglutamate semialdehyde. L-erythro-4-Hydroxyglutamate + NADH + H+ <=> L-4-Hydroxyglutamate semialdehyde + NAD+ + H2O (R05051, EC 1.2.1.88). Catalysed by RHH-type transcriptional regulator, proline utilization regulon repressor / proline dehydrogenase / delta 1-pyrroline-5-carboxylate dehydrogenase: rocA.
Glyoxylate <=> Glycolate. Glycolate + Acceptor <=> Glyoxylate + Reduced acceptor (R00476, EC 1.1.99.14). Catalysed by glycolate dehydrogenase FAD-linked subunit: Fuma_00981; glycolate dehydrogenase FAD-binding subunit: Fuma_00980; glycolate dehydrogenase iron-sulfur subunit: lutA_2.
L-Serine + Glyoxylate <=> Glycine + Hydroxypyruvate. L-Serine + Pyruvate <=> Hydroxypyruvate + L-Alanine (R00585, EC 2.6.1.51). Catalysed by alanine-glyoxylate transaminase / serine-glyoxylate transaminase / serine-pyruvate transaminase: pucG.
Glycine <=> L-2-Amino-3-oxobutanoic acid. Acetyl-CoA + Glycine <=> CoA + L-2-Amino-3-oxobutanoic acid (R00371, EC 2.3.1.29). Catalysed by glycine C-acetyltransferase: kbl (Fuma_03843).
Glycine <=> L-Threonine. L-Threonine <=> Glycine + Acetaldehyde (R00751, EC 4.1.2.48). Catalysed by threonine aldolase: ltaA (Fuma_00428).
L-Threonine <=> L-2-Amino-3-oxobutanoic acid. L-Threonine + NAD+ <=> L-2-Amino-3-oxobutanoic acid + NADH + H+ (R01465, EC 1.1.1.103). Catalysed by threonine 3-dehydrogenase: tdh_2 (Fuma_05505), tdh_3 (Fuma_06431).
Acetate <=> Acetyl adenylate. ATP + Acetate <=> Diphosphate + Acetyl adenylate (R00316, EC 6.2.1.1). Catalysed by acetyl-CoA synthetase: acsA.
Acetyl adenylate <=> Acetyl-CoA. Acetyl adenylate + CoA <=> AMP + Acetyl-CoA (R00236, EC 6.2.1.1). Catalysed by acetyl-CoA synthetase: acsA.
Acetaldehyde <=> Acetate. Acetaldehyde + NAD+ + H2O <=> Acetate + NADH + H+ (R00710, EC 1.2.1.3). Catalysed by aldehyde dehydrogenase (NAD+): betB_2.
Acetaldehyde <=> Phosphonoacetaldehyde. Phosphonoacetaldehyde + H2O <=> Acetaldehyde + Orthophosphate (R00747, EC 3.11.1.1). Catalysed by phosphonoacetaldehyde hydrolase: phnX (Fuma_02296).
alpha-D-Ribose 1,2-cyclic phosphate 5-phosphate <=> D-Ribose 1,5-bisphosphate. alpha-D-Ribose 1,2-cyclic phosphate 5-phosphate + H2O <=> D-Ribose 1,5-bisphosphate (R10205, EC 3.1.4.55). Catalysed by phosphoribosyl 1,2-cyclic phosphate phosphodiesterase: phnP (Fuma_04283).
(S)-Lactate <=> Lactoyl-CoA. Lactoyl-CoA + Propanoate <=> (S)-Lactate + Propanoyl-CoA (R01449, EC 2.8.3.1). Catalysed by propionate CoA-transferase: ydiF (Fuma_03274).
Pyruvate <=> (S)-Lactate. (S)-Lactate + NAD+ <=> Pyruvate + NADH + H+ (R00703, EC 1.1.1.27). Catalysed by L-lactate dehydrogenase: ldh_1 (Fuma_02113), ldh_2 (Fuma_03492).
L-Cysteate <=> 3-Sulfopyruvate. L-Cysteate + 2-Oxoglutarate <=> 3-Sulfopyruvate + L-Glutamate (R02433, EC 2.6.1.1). Catalysed by aspartate aminotransferase: aspC, Fuma_05447.
D-Alanine <=> D-Alanyl-D-alanine. ATP + 2 D-Alanine <=> ADP + Orthophosphate + D-Alanyl-D-alanine (R01150, EC 6.3.2.4). Catalysed by D-alanine-D-alanine ligase: ddlB_1 (Fuma_01034), ddlB_2 (Fuma_03311).
3-Sulfinylpyruvate <=> 3-Sulfino-L-alanine. 3-Sulfino-L-alanine + 2-Oxoglutarate <=> 3-Sulfinylpyruvate + L-Glutamate (R02619, EC 2.6.1.1). Catalysed by aspartate aminotransferase: aspC, Fuma_05447.
L-Cysteine + [Enzyme]-cysteine <=> [Enzyme]-S-sulfanylcysteine. [Enzyme]-cysteine + L-Cysteine <=> [Enzyme]-S-sulfanylcysteine + L-Alanine (R07460, EC 2.8.1.7). Catalysed by cysteine desulfurase: nifS (Fuma_04208).
Mercaptopyruvate <=> L-Cysteine. L-Cysteine + 2-Oxoglutarate <=> Mercaptopyruvate + Glutamate (R00896, EC 2.6.1.1). Catalysed by aspartate aminotransferase: aspC, Fuma_05447.
Oxaloacetate <=> Phosphoenolpyruvate. Diphosphate + Oxaloacetate <=> Orthophosphate + Phosphoenolpyruvate + CO2 (R00346, EC 4.1.1.38). Catalysed by phosphoenolpyruvate carboxykinase (diphosphate): Fuma_01957.
Phosphoenolpyruvate <=> Pyruvate. Nucleoside triphosphate + Pyruvate <=> NDP + Phosphoenolpyruvate (R02320, EC 2.7.1.40). Catalysed by pyruvate kinase: pyk.
Oxaloacetate <=> L-Aspartate. L-Aspartate + H2O + Oxygen <=> Oxaloacetate + Ammonia + Hydrogen peroxide (R00357, EC 1.4.3.16). Catalysed by L-aspartate oxidase: nadB.
Glycine + Glyoxylate <=> D-erythro-3-Hydroxyaspartate. D-erythro-3-Hydroxyaspartate <=> Glycine + Glyoxylate (R09718, EC 4.1.3.41). Catalysed by 3-hydroxy-D-aspartate aldolase: Fuma_06508.
Glyoxylate <=> Glycolate. Glycolate + NAD+ <=> Glyoxylate + NADH + H+ (R00717, EC 1.1.1.26). Catalysed by glyoxylate reductase: ghrB.
2-Oxoglutarate <=> Succinyl-CoA. 2-Oxoglutarate + CoA + NAD+ <=> Succinyl-CoA + CO2 + NADH + H+ (R08549, EC 1.2.1.105). Catalysed by 2-oxoglutarate dehydrogenase E1 component: sucA; dihydrolipoyl dehydrogenase: lpdA, Fuma_06674; 2-oxoglutarate dehydrogenase E2 component (dihydrolipoamide succinyltransferase): sucB.
D-Glutamate <=> D-Glutamine. D-Glutamine + H2O <=> D-Glutamate + Ammonia (R01579, EC 3.5.1.2). Catalysed by glutaminase: glsA; phosphoribosylformylglycinamidine synthase subunit PurQ / glutaminase: purL_1.
Succinate semialdehyde <=> 2,4-Dihydroxyhept-2-enedioate. Succinate semialdehyde + Pyruvate <=> 2,4-Dihydroxyhept-2-enedioate (R01647, EC 4.1.2.52). Catalysed by 4-hydroxy-2-oxoheptanedioate aldolase: rhmA_2 (Fuma_03446), garL_2 (Fuma_04436).

The pathway described above: Metabolic pathways - Fuerstiella marisgermanici
KEGG pathway fmr01100
